Reactions with no subsystem in Marivirga tractuosa (strain ATCC 23168 / DSM 4126 / NBRC 15989 / NCIMB 1408 / VKM B-1430 / H-43) (part 5 of 5)
Subsystem of Path2Models BMID000000140494, a genome-scale metabolic model of Marivirga tractuosa (strain ATCC 23168 / DSM 4126 / NBRC 15989 / NCIMB 1408 / VKM B-1430 / H-43). It holds 641 reactions and 436 genes.

- ADP + alpha-D-glucose ⇌ ADP-D-glucose + alpha-D-glucose in the intracellular. MNXR61972_i (EC 2.4.1.21), encoded by MetaCyc_GI2X_2082_MONOMER.
- H2O + alpha-D-glucose ⇌ alpha-maltohexaose + alpha-D-glucose in the intracellular. MNXR61734_i (EC 3.2.1.1, 3.2.1.98), encoded by MetaCyc_GI2X_479_MONOMER or MetaCyc_GI2X_737_MONOMER or MetaCyc_GI2X_744_MONOMER or MetaCyc_GI2X_750_MONOMER or MetaCyc_GI2X_1106_MONOMER or MetaCyc_GI2X_2009_MONOMER.
- H2O + alpha-D-glucose ⇌ alpha-maltopentaose + alpha-D-glucose in the intracellular. MNXR61869_i (EC 3.2.1.1), encoded by MetaCyc_GI2X_479_MONOMER or MetaCyc_GI2X_737_MONOMER or MetaCyc_GI2X_744_MONOMER or MetaCyc_GI2X_750_MONOMER or MetaCyc_GI2X_1106_MONOMER or MetaCyc_GI2X_2009_MONOMER.
- H2O + alpha-maltose ⇌ 2 alpha-D-glucose in the intracellular. MNXR14493_i (EC 3.2.1.107, 3.2.1.20, 3.2.1.22, 3.2.1.48, 3.2.1.84), encoded by MetaCyc_GI2X_3624_MONOMER.
- H2O + alpha-maltotriose ⇌ beta-maltose + alpha-D-glucose in the intracellular. MNXR39720_i (EC 3.2.1.20), encoded by MetaCyc_GI2X_3624_MONOMER.
- starch + H2O ⇌ glucose + beta-maltose in the intracellular. MNXR61672_i (EC 3.2.1.1), encoded by MetaCyc_GI2X_479_MONOMER or MetaCyc_GI2X_737_MONOMER or MetaCyc_GI2X_744_MONOMER or MetaCyc_GI2X_750_MONOMER or MetaCyc_GI2X_1106_MONOMER or MetaCyc_GI2X_2009_MONOMER.
- starch + H2O ⇌ D-glucopyranose + linear maltodextrin + beta-maltose in the intracellular. MNXR62565_i (EC 3.2.1.-), encoded by MetaCyc_GI2X_479_MONOMER or MetaCyc_GI2X_737_MONOMER or MetaCyc_GI2X_744_MONOMER or MetaCyc_GI2X_750_MONOMER or MetaCyc_GI2X_1106_MONOMER or MetaCyc_GI2X_2009_MONOMER.
- alpha,alpha-trehalose + linear maltodextrin ⇌ a maltooligosyl-trehalose in the intracellular. MNXR61690_i (EC 3.2.1.141), encoded by MetaCyc_GI2X_479_MONOMER or MetaCyc_GI2X_737_MONOMER or MetaCyc_GI2X_744_MONOMER or MetaCyc_GI2X_750_MONOMER or MetaCyc_GI2X_1106_MONOMER or MetaCyc_GI2X_2009_MONOMER.
- linear maltodextrin ⇌ a maltooligosyl-trehalose in the intracellular. MNXR61837_i (EC 5.4.99.15), no gene assigned.
- H2O + glycogen ⇌ linear maltodextrin in the intracellular. MNXR63227_i (EC 3.2.1.68), encoded by MetaCyc_GI2X_744_MONOMER.
- beta-D-glucose + alpha-maltotetraose ⇌ alpha-maltotriose + beta-maltose in the intracellular. MNXR39730_i (EC 2.4.1.25), no gene assigned.
- alpha-maltotriose + alpha-D-glucose 1-phosphate(2-) ⇌ alpha-maltotetraose + phosphate in the intracellular. MNXR39737_i (EC 2.4.1.1), no gene assigned.
- H2O + limit dextrin ⇌ alpha-maltotetraose + a debranched limit dextrin in the intracellular. MNXR63884_i (EC 3.2.1.33), no gene assigned.
- H2O + alpha-D-glucose 1-phosphate(2-) ⇌ D-glucopyranose + phosphate in the intracellular. D-Glucose-1-phosphate phosphohydrolase (EC 3.1.3.10), no gene assigned.
- H2O + alpha-D-glucose ⇌ alpha-D-glucose + alpha-D-glucose in the intracellular. MNXR62020_i (EC 3.2.1.20), encoded by MetaCyc_GI2X_3624_MONOMER.
- beta-D-glucose + alpha-D-glucose ⇌ alpha,alpha-trehalose + H2O in the intracellular. MNXR13851_i (EC 3.2.1.28), encoded by MetaCyc_GI2X_140_MONOMER.
- a (R)-3-hydroxylignoceroyl-[acp] ⇌ a trans-tetracos-2-enoyl-[acp] + H2O in the intracellular. MNXR24544_i (EC 2.3.1.-), no gene assigned.
- a (R)-3-hydroxyarachidoyl-[acp] ⇌ a trans-eicos-2-enoyl-[acp] + H2O in the intracellular. MNXR24494_i (EC 2.3.1.-), no gene assigned.
- H(+) + H2O + guanidine + (S)-1-pyrroline-5-carboxylate ⇌ H(+) + N(omega)-hydroxyarginine in the intracellular. MNXR9565_i (EC 1.14.11.34), no gene assigned.
- DNA combined with exogenous DNA to form a recombinational junction ⇌ resolution of recombinational junction formation of two intact strands in the intracellular. MNXR19655_i (EC 3.1.22.4), encoded by MetaCyc_GI2X_8_MONOMER or MetaCyc_GI2X_3278_MONOMER.
- H2O + a long-linear glucan ⇌ a short glucan in the intracellular. MNXR22480_i (EC 3.2.1.1), encoded by MetaCyc_GI2X_479_MONOMER or MetaCyc_GI2X_737_MONOMER or MetaCyc_GI2X_744_MONOMER or MetaCyc_GI2X_750_MONOMER or MetaCyc_GI2X_1106_MONOMER or MetaCyc_GI2X_2009_MONOMER.
- starch + H2O ⇌ a large-branched glucan in the intracellular. MNXR22478_i (EC 3.2.1.1), encoded by MetaCyc_GI2X_479_MONOMER or MetaCyc_GI2X_737_MONOMER or MetaCyc_GI2X_744_MONOMER or MetaCyc_GI2X_750_MONOMER or MetaCyc_GI2X_1106_MONOMER or MetaCyc_GI2X_2009_MONOMER.
- ATP + cob(I)yrinate a,c-diamide ⇌ adenosylcob(III)yrinate a,c-diamide + triphosphate(4-) in the intracellular. MNXR62102_i (EC 2.5.1.17), encoded by MetaCyc_GI2X_957_MONOMER.
- single-stranded DNA ⇌ a short RNA Segment in the intracellular. MNXR63873_i (EC 2.7.7.-), encoded by MetaCyc_GI2X_947_MONOMER or MetaCyc_GI2X_3552_MONOMER.
- 4 H2O + 2 a peptidoglycan dimer (mycobacteria) ⇌ H(+) + a peptidoglycan with D,D cross-links (mycobacteria) + 4 D-alanine zwitterion + ω, mono-trans,octa-cis-decaprenyl diphosphate in the intracellular. MNXR21182_i, encoded by MetaCyc_GI2X_2596_MONOMER.
- H(+) + ω, mono-trans,octa-cis-decaprenyl diphosphate + a peptidoglycan dimer (mycobacteria) ⇌ 2 N-acetylglucosamine--N-acetylmuramyl-(pentapeptide) pyrophosphoryl-decaprenol in the intracellular. MNXR21372_i (EC 2.4.1.-), encoded by MetaCyc_GI2X_2596_MONOMER.
- 4 H2O + 2 a peptidoglycan dimer (mycobacteria) ⇌ H(+) + a peptidoglycan with L,D cross-links (mycobacteria) + 4 D-alanine zwitterion + ω, mono-trans,octa-cis-decaprenyl diphosphate in the intracellular. MNXR21181_i, no gene assigned.
- D-alanine zwitterion + UDP-N-acetylmuramoyl-L-alanyl-D-glutamyl-meso-2,6-diaminoheptanedioate-D-alanine(4-) ⇌ UDP-N-acetylmuramoyl-L-alanyl-D-glutamyl-6-carboxy-L-lysyl-D-alanyl-D-alanine + H2O in the intracellular. UDP-N-acetylmuramoyl-L-alanyl-D-glutamyl-6-carboxy-L-lysyl-D-alanyl-D-alanine carboxypeptidase (EC 3.4.17.8), encoded by MetaCyc_GI2X_1344_MONOMER.
- a peptidoglycan dimer (meso-diaminopimelate containing) + 2 H2O ⇌ a peptidoglycan with D,D cross-links (meso-diaminopimelate containing) + 2 D-alanine zwitterion + Undecaprenyl diphosphate in the intracellular. MNXR62348_i (EC 3.4.16.4), encoded by MetaCyc_GI2X_1344_MONOMER.
- H(+) + a peptidoglycan with D,D cross-link (E. faecium) + 4 D-alanine zwitterion + Undecaprenyl diphosphate ⇌ 2 a peptidoglycan dimer (E. faeciums) + 3 H2O in the intracellular. MNXR62358_i (EC 3.4.16.4), encoded by MetaCyc_GI2X_1344_MONOMER.
- H(+) + a peptidoglycan dimer (E. faeciums) + Undecaprenyl diphosphate ⇌ 2 N-acetylmuramoyl-L-alanyl-D-isoglutaminyl-N-(β-D-asparaginyl)-L-lysyl-D-alanyl-D-alanine-diphosphoundecaprenyl-N-acetylglucosamine in the intracellular. MNXR62357_i (EC 2.4.1.129), encoded by MetaCyc_GI2X_196_MONOMER or MetaCyc_GI2X_392_MONOMER or MetaCyc_GI2X_2284_MONOMER or MetaCyc_GI2X_2596_MONOMER or MetaCyc_GI2X_3331_MONOMER.
- H(+) + a peptidoglycan with D,D cross-link (S. aureus) + 4 D-alanine zwitterion + Undecaprenyl diphosphate ⇌ 2 a peptidoglycan dimer (S. aureus) + 3 H2O in the intracellular. MNXR62278_i (EC 3.4.16.4), encoded by MetaCyc_GI2X_1344_MONOMER.
- H(+) + a peptidoglycan dimer (S. aureus) + Undecaprenyl diphosphate ⇌ 2 undecaprenyldiphospho-N-acetyl-(N-acetylglucosaminyl)muramoyl-L-alanyl-D-isoglutaminyl-(glycyl)5-L-lysyl-D-alanyl-D-alanine in the intracellular. MNXR62347_i (EC 2.4.1.129), encoded by MetaCyc_GI2X_196_MONOMER or MetaCyc_GI2X_392_MONOMER or MetaCyc_GI2X_2284_MONOMER or MetaCyc_GI2X_2596_MONOMER or MetaCyc_GI2X_3331_MONOMER.
- D-alanine zwitterion + UDP-N-acetylmuramoyl-L-alanyl-γ-D-glutamyl-L-lysyl-D-alanine ⇌ UDP-N-acetylmuramoyl-L-alanyl-gamma-D-glutamyl-L-lysyl-D-alanyl-D-alanine(3-) + H2O in the intracellular. MNXR35070_i (EC 3.4.17.14), encoded by MetaCyc_GI2X_1344_MONOMER.
- D-alanine zwitterion + a N-acetylglucosamine--N-acetylmuramyl-(tetrapeptide) pyrophosphoryl-undecaprenol ⇌ a lipid II + H2O in the intracellular. MNXR19851_i (EC 3.4.16.4), encoded by MetaCyc_GI2X_1344_MONOMER.
- undecaprenyldiphosphonato-N-acetyl-(N-acetylglucosaminyl)muramoyl-L-alanyl-gamma-D-glutamyl-L-lysyl-D-alanyl-D-alanine + peptidoglycan ⇌ peptidoglycan + Undecaprenyl diphosphate in the intracellular. MNXR61525_i (EC 2.4.1.129), encoded by MetaCyc_GI2X_196_MONOMER or MetaCyc_GI2X_392_MONOMER or MetaCyc_GI2X_2284_MONOMER or MetaCyc_GI2X_2596_MONOMER or MetaCyc_GI2X_3331_MONOMER.
- H(+) + a peptidoglycan dimer (tetrapeptide) + Undecaprenyl diphosphate ⇌ 2 N-acetylmuramoyl-L-alanyl-D-isoglutaminyl-N-(β-D-asparaginyl)-L-lysyl-D-alanine-diphosphoundecaprenyl-N-acetylglucosamine in the intracellular. MNXR62355_i (EC 2.4.1.129), encoded by MetaCyc_GI2X_196_MONOMER or MetaCyc_GI2X_392_MONOMER or MetaCyc_GI2X_2284_MONOMER or MetaCyc_GI2X_2596_MONOMER or MetaCyc_GI2X_3331_MONOMER.
- H(+) + a peptidoglycan dimer (meso-diaminopimelate containing) + Undecaprenyl diphosphate ⇌ 2 N-acetylmuramoyl-L-alanyl-D-glutamyl-meso-2,6-diaminopimelyl-D-alanyl-D-alanine-diphosphoundecaprenyl-N-acetylglucosamine in the intracellular. MNXR63920_i (EC 2.4.1.129), encoded by MetaCyc_GI2X_196_MONOMER or MetaCyc_GI2X_392_MONOMER or MetaCyc_GI2X_2284_MONOMER or MetaCyc_GI2X_2596_MONOMER or MetaCyc_GI2X_3331_MONOMER.
- an insertion sequence element IS30 ⇌ an insertion sequence IS30 with integrated transposon in the intracellular. MNXR24206_i (EC 2.7.7.-), encoded by MetaCyc_GI2X_1989_MONOMER.
- ADP + single-stranded DNA + phosphate ⇌ a supercoiled duplex DNA + ATP in the intracellular. MNXR63871_i, encoded by MetaCyc_GI2X_852_MONOMER or MetaCyc_GI2X_1384_MONOMER or MetaCyc_GI2X_1568_MONOMER or MetaCyc_GI2X_2025_MONOMER or MetaCyc_GI2X_3391_MONOMER.
- (6R)-5,10-methenyltetrahydrofolate + ADP + phosphate ⇌ (6S)-5-formyltetrahydrofolate(2-) + ATP in the intracellular. MNXR2316_i (EC 6.3.3.2), encoded by MetaCyc_GI2X_1958_MONOMER.
- a tRNA pseudouridine32 ⇌ a tRNA uridine32 in the intracellular. MNXR9193_i (EC 5.4.99.28), encoded by MetaCyc_GI2X_172_MONOMER or MetaCyc_GI2X_561_MONOMER or MetaCyc_GI2X_1469_MONOMER or MetaCyc_GI2X_1825_MONOMER.
- D-arabinose 5-phosphate ⇌ D-ribulose 5-phosphate(2-) in the intracellular. D-arabinose-5-phosphate aldose-ketose-isomerase (EC 5.3.1.13), encoded by MetaCyc_GI2X_747_MONOMER.
- H2O + 3-trans,5-cis-tetradecadienoyl-CoA ⇌ H(+) + CoA + 3-trans,5-cis-tetradecadienoate in the intracellular. MNXR63918_i (EC 3.1.2.-), no gene assigned.
- 3-trans,5-cis-tetradecadienoyl-CoA ⇌ 2-trans,5-cis-tetradecadienoyl-CoA in the intracellular. MNXR63919_i, no gene assigned.
- H2O + 2-trans,5-cis-tetradecadienoyl-CoA ⇌ 3-hydroxy-5-cis-tetradecenoyl-CoA in the intracellular. MNXR24269_i, encoded by MetaCyc_GI2X_2375_MONOMER or MetaCyc_GI2X_3656_MONOMER.
- a 23S rRNA pseudouridine2457 ⇌ a 23S rRNA uridine2457 in the intracellular. MNXR9197_i (EC 5.4.99.20), encoded by MetaCyc_GI2X_561_MONOMER or MetaCyc_GI2X_1469_MONOMER or MetaCyc_GI2X_1825_MONOMER.
- a pseudouridine2605 in 23S rRNA ⇌ a 23S rRNA uridine2605 in the intracellular. MNXR9199_i (EC 5.4.99.22), encoded by MetaCyc_GI2X_561_MONOMER or MetaCyc_GI2X_1469_MONOMER or MetaCyc_GI2X_1825_MONOMER.
- a 23S rRNA pseudouridine955/2504/2580 ⇌ a 23S rRNA uridine955/2504/2580 in the intracellular. MNXR21745_i (EC 5.4.99.24), encoded by MetaCyc_GI2X_561_MONOMER or MetaCyc_GI2X_1469_MONOMER or MetaCyc_GI2X_1825_MONOMER.
- a 23S rRNA pseudouridine2604 ⇌ a uridine2604 in 23S rRNA in the intracellular. MNXR9198_i (EC 5.4.99.21), encoded by MetaCyc_GI2X_561_MONOMER or MetaCyc_GI2X_1469_MONOMER or MetaCyc_GI2X_1825_MONOMER.
- a 23S rRNA pseudouridine1911/1915/1917 ⇌ a 23S rRNA uridine1911/1915/1917 in the intracellular. MNXR21744_i (EC 5.4.99.23), encoded by MetaCyc_GI2X_561_MONOMER or MetaCyc_GI2X_1469_MONOMER or MetaCyc_GI2X_1825_MONOMER.
- ATP + double-stranded DNA ⇌ a negatively supercoiled DNA + ADP + phosphate in the intracellular. MNXR61838_i (EC 5.99.1.3), encoded by MetaCyc_GI2X_297_MONOMER or MetaCyc_GI2X_506_MONOMER or MetaCyc_GI2X_649_MONOMER.
- a negatively supercoiled DNA ⇌ a relaxed DNA in the intracellular. MNXR20040_i (EC 5.99.1.2), encoded by MetaCyc_GI2X_3600_MONOMER.
- H2O + Asn-tRNA(Asn) ⇌ 2 H(+) + L-asparagine zwitterion + tRNA(Asn) in the intracellular. MNXR62606_i (EC 3.1.1.29), encoded by MetaCyc_GI2X_563_MONOMER.
- H2O + N-substituted aminoacyl-tRNA ⇌ an N-substituted amino acid + polynucleotide in the intracellular. MNXR61873_i (EC 3.1.1.29), encoded by MetaCyc_GI2X_563_MONOMER.
- H2O + polynucleotide ⇌ a 5'-phosphooligonucleotide + a 5'-phosphomononucleotide in the intracellular. MNXR61668_i (EC 3.1.30.1, 3.1.30.2), encoded by MetaCyc_GI2X_2620_MONOMER.
- double-stranded DNA ⇌ a 5'-phosphooligonucleotide in the intracellular. MNXR63859_i (EC 3.1.11.5), encoded by MetaCyc_GI2X_905_MONOMER.
- H(+) + N-acetyl-D-glucosamine 6-phosphate + ADP ⇌ N-acetyl-beta-D-glucosamine + ATP in the intracellular. MNXR20567_i (EC 2.7.1.59), encoded by MetaCyc_GI2X_3126_MONOMER or MetaCyc_GI2X_494_MONOMER.
- H(+) + ADP + a protein-L-tyrosine phosphate ⇌ ATP + a [protein]-L-tyrosine in the intracellular. MNXR19561_i (EC 2.7.10.1, 2.7.10.2), encoded by MetaCyc_GI2X_611_MONOMER or MetaCyc_GI2X_2713_MONOMER.
- H2O + a protein-L-tyrosine phosphate ⇌ a [protein]-L-tyrosine + phosphate in the intracellular. MNXR20666_i (EC 3.1.3.48), encoded by MetaCyc_GI2X_88_MONOMER.
- H2O + salicyl-6-hydroxy-2-cyclohexene-on-oyl ⇌ H(+) + salicyl alcohol + 6-hydroxy-2-cyclohexen-one-carboxylate in the intracellular. MNXR22021_i (EC 3.1.1.1), encoded by MetaCyc_GI2X_1831_MONOMER or MetaCyc_GI2X_3793_MONOMER.
- H2O + benzyl-6-hydroxy-2-cyclohexene-on-oyl ⇌ H(+) + benzyl alcohol + 6-hydroxy-2-cyclohexen-one-carboxylate in the intracellular. MNXR22022_i (EC 3.1.1.1), encoded by MetaCyc_GI2X_1831_MONOMER or MetaCyc_GI2X_3793_MONOMER.
- H2O + an all-trans-retinyl ester ⇌ oleate + all-trans-retinol in the intracellular. MNXR22237_i (EC 3.1.1.1), encoded by MetaCyc_GI2X_1831_MONOMER or MetaCyc_GI2X_3793_MONOMER.
- a protein with correct disulfide bonds ⇌ a protein with incorrect disulfide bonds in the intracellular. MNXR20038_i (EC 5.3.4.1), encoded by MetaCyc_GI2X_2999_MONOMER.
- beta-lactam + H2O ⇌ a substituted β-amino acid in the intracellular. beta-Lactamhydrolase (EC 3.5.2.6), encoded by MetaCyc_GI2X_397_MONOMER or MetaCyc_GI2X_458_MONOMER or MetaCyc_GI2X_830_MONOMER or MetaCyc_GI2X_1118_MONOMER or MetaCyc_GI2X_1323_MONOMER or MetaCyc_GI2X_1339_MONOMER or MetaCyc_GI2X_1541_MONOMER or MetaCyc_GI2X_2230_MONOMER or MetaCyc_GI2X_2972_MONOMER.
- H2O + adenosine 3',5'-bisphosphate ⇌ AMP + phosphate in the intracellular. Adenosine 3',5'-bisphosphate 3'-phosphohydrolase (EC 3.1.3.7), encoded by MetaCyc_GI2X_2467_MONOMER.
- GlcNAc-1,6-anhMurNAc-L-Ala-γ-D-Glu-DAP-D-Ala + H2O ⇌ N-acetyl-β-D-glucosamine(anhydrous)-N-acetylmuramate + L-alanyl-gamma-D-glutamyl-meso-diaminopimelate-D-alanine in the intracellular. MNXR24228_i (EC 3.5.1.28), encoded by MetaCyc_GI2X_1458_MONOMER.
- H(+) + a dolichyl phosphate + GDP-alpha-D-mannose ⇌ GDP(2-) + a dolichyl β-D-mannosyl phosphate in the intracellular. MNXR61591_i (EC 2.4.1.83), encoded by MetaCyc_GI2X_3794_MONOMER.
- H2O + dGDP + an oxidized NrdH glutaredoxin-like protein ⇌ GDP(2-) + a reduced NrdH glutaredoxin-like protein in the intracellular. MNXR63988_i (EC 1.17.4.-), no gene assigned.
- CDP + an oxidized NrdH glutaredoxin-like protein ⇌ H2O + dCDP + a reduced NrdH glutaredoxin-like protein in the intracellular. MNXR62119_i (EC 1.17.4.-), no gene assigned.
- UDP + a reduced NrdH glutaredoxin-like protein ⇌ H2O + dUDP + an oxidized NrdH glutaredoxin-like protein in the intracellular. MNXR63986_i (EC 1.17.4.-), no gene assigned.
- H2O + dADP + an oxidized NrdH glutaredoxin-like protein ⇌ ADP + a reduced NrdH glutaredoxin-like protein in the intracellular. MNXR63987_i (EC 1.17.4.-), no gene assigned.
- H(+) + guanosine 3',5'-bis(diphosphate) + AMP ⇌ ATP + GDP(2-) in the intracellular. MNXR55552_i (EC 2.7.6.5), encoded by MetaCyc_GI2X_1153_MONOMER.
- 3-methyladenine + a DNA containing a purinic site ⇌ a DNA with alkylated adenine + H2O in the intracellular. MNXR24216_i (EC 3.2.2.20), encoded by MetaCyc_GI2X_2179_MONOMER.
- a tRNA pseudouridine38-40 ⇌ a tRNA uridine38-40 in the intracellular. MNXR48354_i (EC 5.4.99.12), encoded by MetaCyc_GI2X_40_MONOMER or MetaCyc_GI2X_172_MONOMER or MetaCyc_GI2X_2158_MONOMER.
- H(+) + a kanamycin-3-phosphate + ADP ⇌ kanamycins + ATP in the intracellular. MNXR20475_i (EC 2.7.1.95), encoded by MetaCyc_GI2X_1305_MONOMER.
- S-methyl-5-thio-D-ribulose 1-phosphate(2-) ⇌ 1-methylthio-xylulose 5-phosphate: C6H11O7PS in the intracellular. RXN-14006, no gene assigned.
- 4-fluoro-L-threonine zwitterion + acetaldehyde ⇌ L-threonine zwitterion + fluoroacetaldehyde in the intracellular. fluoroacetaldehyde:L-threonine aldehydetransferase (EC 2.2.1.8), no gene assigned.
- 2'-deoxynucleoside 5'-phosphate (0) + ADP ⇌ ATP + deoxyribonucleoside in the intracellular. MNXR36219_i (EC 2.7.1.145), encoded by MetaCyc_GI2X_2820_MONOMER.
- H2O + methylacrylyl-CoA ⇌ 3-hydroxy-2-methylpropanoyl-CoA(4-) in the intracellular. MNXR62029_i (EC 4.2.1.17), encoded by MetaCyc_GI2X_2375_MONOMER or MetaCyc_GI2X_3656_MONOMER or MetaCyc_GI2X_2513_MONOMER or MetaCyc_GI2X_3367_MONOMER or MetaCyc_GI2X_3771_MONOMER.
- peptidylproline (ω = 180) ⇌ peptidylproline (ω = 0) in the intracellular. MNXR49336_i (EC 5.2.1.8), encoded by MetaCyc_GI2X_194_MONOMER or MetaCyc_GI2X_1881_MONOMER or MetaCyc_GI2X_1888_MONOMER or MetaCyc_GI2X_1890_MONOMER or MetaCyc_GI2X_2037_MONOMER or MetaCyc_GI2X_2233_MONOMER or MetaCyc_GI2X_2566_MONOMER or MetaCyc_GI2X_2567_MONOMER or MetaCyc_GI2X_2568_MONOMER or MetaCyc_GI2X_2806_MONOMER.
- an oligosaccharide with 4-deoxy-α-L-threo-hex-4-enuronosyl end + β-D-Man-4,6-pyruvate ⇌ xanthan in the intracellular. MNXR36969_i (EC 4.2.2.12), encoded by MetaCyc_GI2X_1089_MONOMER.
- (S)-4,5-dihydroxypentane-2,3-dione ⇌ (2S,4S)-2-methyl-2,4-dihydroxydihydrofuran-3-one in the intracellular. MNXR20792_i, no gene assigned.
- H2O + (2S,4S)-2-methyl-2,4-dihydroxydihydrofuran-3-one ⇌ (2S,4S)-2-methyl-2,3,3,4-tetrahydroxytetrahydrofuran in the intracellular. MNXR20794_i, no gene assigned.
- H(+) + picolinate + H2O ⇌ 2-aminomuconic 6-semialdehyde in the intracellular. MNXR56106_i, no gene assigned.
- (S)-4,5-dihydroxypentane-2,3-dione ⇌ (2R,4S)-2-methyl-2,4-dihydroxydihydrofuran-3-one in the intracellular. MNXR62124_i, no gene assigned.
- H2O + (2R,4S)-2-methyl-2,4-dihydroxydihydrofuran-3-one ⇌ (2R,4S)-2-methyltetrahydrofuran-2,3,3,4-tetrol in the intracellular. MNXR62125_i, no gene assigned.
- 2-Hydroxy-2,4-pentadienoate ⇌ (3Z)-2-oxopent-3-enoate in the intracellular. MNXR63002_i, no gene assigned.
- beta-D-glucose 1-phosphate(2-) ⇌ alpha-D-glucose 1-phosphate(2-) in the intracellular. MNXR37313_i, no gene assigned.
- limit dextrin + alpha-D-glucose 1-phosphate(2-) ⇌ glycogen + phosphate in the intracellular. MNXR61973_i (EC 2.4.1.1), no gene assigned.
- CoA + O-palmitoyl-[myelin proteolipid] ⇌ MNXM19499_i + palmitoyl-CoA in the intracellular. MNXR19366_i (EC 2.3.1.100), encoded by MetaCyc_GI2X_992_MONOMER.
- sedoheptulose 7-phosphate(2-) ⇌ D-glycero-D-manno-heptose 7-phosphate in the intracellular. D-glycero-beta-D-manno-heptose-7-phosphate aldose-ketose-isomerase (EC 5.3.1.28), encoded by MetaCyc_GI2X_2658_MONOMER.
- (S)-methylmalonyl-CoA ⇌ (R)-methylmalonyl-CoA in the intracellular. MNXR62032_i (EC 5.1.99.1), encoded by MetaCyc_GI2X_1596_MONOMER.
- N(6)-acetyl-L-lysine zwitterion + a deacetylated histone ⇌ an acetylated histone in the intracellular. MNXR19964_i (EC 3.5.1.98), encoded by MetaCyc_GI2X_758_MONOMER.
- a 3' half-tRNA molecule with a hydroxyl on its 5' end ⇌ a ligated tRNA in the intracellular. MNXR24190_i (EC 6.5.1.-), encoded by MetaCyc_GI2X_2612_MONOMER.
- a mature protein ⇌ a protein precursor in the intracellular. MNXR19900_i (EC 3.4.21.75), encoded by MetaCyc_GI2X_752_MONOMER.
- H2O + a tRNA precursor ⇌ mature tRNA + a single-stranded oligoribonucleotide in the intracellular. MNXR61653_i (EC 3.1.26.11), encoded by MetaCyc_GI2X_1547_MONOMER.
- a cis-Δ3-decenoyl-[acp] ⇌ a trans-Δ2-decenoyl-[acp] in the intracellular. MNXR20037_i (EC 5.3.3.14), no gene assigned.
- H(+) + a protein N-phospho-L-histidine + ADP ⇌ ATP + a [protein]-L-histidine in the intracellular. MNXR19579_i (EC 2.7.13.3), encoded by MetaCyc_GI2X_48_MONOMER or MetaCyc_GI2X_78_MONOMER or MetaCyc_GI2X_129_MONOMER or MetaCyc_GI2X_1125_MONOMER or MetaCyc_GI2X_1368_MONOMER or MetaCyc_GI2X_1375_MONOMER or MetaCyc_GI2X_1591_MONOMER or MetaCyc_GI2X_1632_MONOMER or MetaCyc_GI2X_1761_MONOMER or MetaCyc_GI2X_1850_MONOMER or MetaCyc_GI2X_1869_MONOMER or MetaCyc_GI2X_1879_MONOMER or MetaCyc_GI2X_2006_MONOMER or MetaCyc_GI2X_2618_MONOMER or MetaCyc_GI2X_2630_MONOMER or MetaCyc_GI2X_2752_MONOMER or MetaCyc_GI2X_2984_MONOMER or MetaCyc_GI2X_3146_MONOMER or MetaCyc_GI2X_3348_MONOMER or MetaCyc_GI2X_3502_MONOMER or MetaCyc_GI2X_3641_MONOMER or MetaCyc_GI2X_3710_MONOMER or MetaCyc_GI2X_3752_MONOMER or MetaCyc_GI2X_3756_MONOMER.
- H2O + a protein L-serine phosphate ⇌ a [protein]-L-serine + phosphate in the intracellular. MNXR24087_i (EC 3.1.3.-), encoded by MetaCyc_GI2X_197_MONOMER or MetaCyc_GI2X_632_MONOMER or MetaCyc_GI2X_1209_MONOMER or MetaCyc_GI2X_1885_MONOMER or MetaCyc_GI2X_1955_MONOMER or MetaCyc_GI2X_3588_MONOMER or MetaCyc_GI2X_3596_MONOMER or MetaCyc_GI2X_3690_MONOMER.
- a tRNA pseudouridine55 ⇌ a tRNA uridine55 in the intracellular. MNXR9190_i (EC 5.4.99.25), encoded by MetaCyc_GI2X_172_MONOMER.
- a tRNA pseudouridine65 ⇌ a tRNA uridine65 in the intracellular. MNXR9191_i (EC 5.4.99.26), encoded by MetaCyc_GI2X_172_MONOMER.
- a tRNA pseudouridine13 ⇌ a tRNA uridine13 in the intracellular. MNXR9192_i (EC 5.4.99.27), encoded by MetaCyc_GI2X_172_MONOMER.
- a (R)-3-hydroxycerotoyl-[acp] ⇌ a trans-hexacos-2-enoyl-[acp] + H2O in the intracellular. MNXR20822_i (EC 2.3.1.-), no gene assigned.
- (6S)-5,6,7,8-tetrahydrofolate + N-formylmethionyl-tRNA(fMet) ⇌ 10-formyltetrahydrofolate(2-) + L-methionyl-tRNA(fMet) in the intracellular. MNXR62026_i (EC 2.1.2.9), encoded by MetaCyc_GI2X_3516_MONOMER.
- cellodextrin ⇌ cellulose + H2O in the intracellular. MNXR49662_i (EC 3.2.1.4), encoded by MetaCyc_GI2X_159_MONOMER or MetaCyc_GI2X_160_MONOMER or MetaCyc_GI2X_161_MONOMER or MetaCyc_GI2X_749_MONOMER or MetaCyc_GI2X_1830_MONOMER or MetaCyc_GI2X_3355_MONOMER or MetaCyc_GI2X_3450_MONOMER or MetaCyc_GI2X_3622_MONOMER or MetaCyc_GI2X_1173_MONOMER.
- glycolaldehyde + 2-amino-6-(hydroxymethyl)-7,8-dihydropteridin-4-ol ⇌ 7,8-dihydromonapterin in the intracellular. MNXR62226_i (EC 4.1.2.25), encoded by MetaCyc_GI2X_97_MONOMER.
- 2 H2O + acetaldehyde ⇌ hydrogen peroxide + ethanol in the intracellular. MNXR1047_i (EC 1.11.1.6), encoded by MetaCyc_GI2X_3509_MONOMER.
- H(+) + phenol + sulfate ⇌ aryl sulfate + H2O in the intracellular. aryl-sulfate sulfohydrolase (EC 3.1.6.1), encoded by MetaCyc_GI2X_63_MONOMER.
- cyclobutadipyrimidine ⇌ DNA-Adjacent-Pyrimidines in the intracellular. MNXR61929_i (EC 4.1.99.3), encoded by MetaCyc_GI2X_1019_MONOMER or MetaCyc_GI2X_55_MONOMER.
- glycine + L-tyrosine zwitterion + L-aspartate(1-) + L-lysinium(1+) + L-threonine zwitterion + L-isoleucine zwitterion + L-leucine zwitterion + L-valine zwitterion + L-argininium(1+) + L-asparagine zwitterion + glutamate(1-) + L-glutamine zwitterion + L-proline + L-histidine zwitterion + L-alanine zwitterion + L-serine + L-cysteine zwitterion + L-methionine zwitterion + L-phenylalanine + L-tryptophan zwitterion + AMP + GMP(3-) + CMP + UMP(2-) + dAMP + dGMP(2-) + dCMP(2-) + dTMP + glycogen + ATP → ADP + phosphate + biomass in the biomass. BIOMASS_REACTION, no gene assigned.
- ATP + protein polypeptide chain ⇌ a phosphoprotein + ADP in the intracellular. ATP:protein phosphotransferase (EC 2.7.1.13, 2.7.11.1, 2.7.11.10, 2.7.11.11, 2.7.11.12, 2.7.11.13, 2.7.11.17, 2.7.11.21, 2.7.11.22, 2.7.11.24, 2.7.11.25, 2.7.11.30, 2.7.11.8, 2.7.11.9, 2.7.12.1, 2.7.12.2), encoded by MetaCyc_GI2X_1839_MONOMER or MetaCyc_GI2X_2209_MONOMER.
- beta-D-glucose + long chain polyphosphate ⇌ beta-D-glucose 6-phosphate(2-) + long chain polyphosphate in the intracellular. MNXR19557_i (EC 2.7.1.63), encoded by MetaCyc_GI2X_3311_MONOMER.
- ATP + long chain polyphosphate ⇌ long chain polyphosphate + ADP in the intracellular. MNXR20651_i (EC 2.7.4.1), encoded by MetaCyc_GI2X_307_MONOMER.
- a 5,10-methylene-tetrahydrofolate + ATP + L-glutamate ⇌ a 5,10-methylene-tetrahydrofolate + ADP + phosphate in the intracellular. MNXR37935_i (EC 6.3.2.17), encoded by MetaCyc_GI2X_336_MONOMER.
- ATP + an N10-formyl-tetrahydrofolate + L-glutamate ⇌ ADP + an N10-formyl-tetrahydrofolate + phosphate in the intracellular. MNXR37110_i (EC 6.3.2.17), encoded by MetaCyc_GI2X_336_MONOMER.
- H2O + protein polypeptide chain ⇌ aspartate(1-) + protein polypeptide chain in the intracellular. MNXR61766_i (EC 3.4.19.5), encoded by MetaCyc_GI2X_1393_MONOMER.
- a glucosylated glycogenin + UDP ⇌ a glucosylated glycogenin + UDP-D-glucose(2-) in the intracellular. MNXR63367_i (EC 2.4.1.11), encoded by MetaCyc_GI2X_2082_MONOMER or MetaCyc_GI2X_3625_MONOMER.